Pyruvate metabolism in Enterococcus faecium E6045
Subsystem of AGORA2 Enterococcus faecium E6045, a genome-scale metabolic model of Enterococcus faecium E6045, version 2.01. It holds 19 reactions and 22 genes.

reaction | equation | compartment | EC | gene rule | PMID
ACALD: acetaldehyde dehydrogenase (acetylating) | Acetaldehyde + CoA + NAD+ <-> Acetyl-CoA + H+ + NADH | cytosol | 1.2.1.10 | OMC_RS08525 | -
ACCOACL: Acetyl-CoA:carbon-dioxide ligase (ADP-forming) | Acetyl-CoA + Carboxybiotin-carboxyl-carrier protein -> Holocarboxylase (biotin covalent bound to Lys residue of apoC) + Malonyl-CoA | cytosol | 6.4.1.2 | OMC_RS11945 and OMC_RS11940 | -
POR4: Pyruvate-flavodoxin oxidoreductase (EC 1.2.7.-) | Acetyl-CoA + CO2 + Reduced ferredoxin <-> CoA + Oxidized ferredoxin + H+ + Pyruvate | cytosol | 1.2.7.1 | OMC_RS15440 | -
LDH_D: D-Lactate Dehydrogenase | D-lactate + NAD+ <-> H+ + NADH + Pyruvate | cytosol | 1.1.1.28 | OMC_RS17940 or OMC_RS13270 | -
PFL: pyruvate formate lyase | CoA + Pyruvate -> Acetyl-CoA + Formate | cytosol | 2.3.1.54 | OMC_RS13105 or (OMC_RS13110 or OMC_RS19930) | -
PTAr: phosphotransacetylase | Acetyl-CoA + phosphate <-> Acetyl phosphate + CoA | cytosol | 2.3.1.8 | OMC_RS10505 | -
ACKr: acetate kinase | Acetate + ATP <-> Acetyl phosphate + ADP | cytosol | 2.7.2.1 | OMC_RS18075 | -
PYROX: pyruvate oxidase | H+ + O2 + phosphate + Pyruvate -> Acetyl phosphate + CO2 + Hydrogen peroxide | cytosol | 1.2.3.3 | OMC_RS07630 | -
ALCD19: alcohol dehydrogenase (glycerol) | D-Glyceraldehyde + H+ + NADH <-> Glycerol + NAD+ | cytosol | 1.1.1.1 | OMC_RS19215 or OMC_RS08525 | -
DHAPT: Dihydroxyacetone phosphotransferase | glycerone + Phosphoenolpyruvate -> Dihydroxyacetone phosphate + Pyruvate | cytosol | 2.7.1.121 | OMC_RS09165 or OMC_RS09165 or OMC_RS09175 or OMC_RS09170 | -
MGSA: Methylglyoxal Synthase | Dihydroxyacetone phosphate -> methylglyoxal + phosphate | cytosol | 4.2.3.3 | OMC_RS19345 | -
LGTHL: Lactoylglutathione Lyase | Reduced glutathione + methylglyoxal -> (R)-S-lactoylglutathionate(1-) | cytosol | 4.4.1.5 | OMC_RS17015 | -
GLYOX: Hydroxyacylglutathione Hydrolase | H2O + (R)-S-lactoylglutathionate(1-) -> Reduced glutathione + H+ + D-lactate | cytosol | 3.1.2.6 | OMC_RS13630 | -
D_LACD: D-Lactate dehydrogenase irreversible | 2 Ferricytochrome c + D-lactate -> 2 Ferrocytochrome C + 2 H+ + Pyruvate | cytosol | 1.1.2.4, 1.1.2.5 | OMC_RS17940 or OMC_RS13270 | -
LDH_D2: D-lactate dehydrogenase | D-lactate + Ubiquinone-8 -> Pyruvate + Ubiquinol-8 | cytosol | 1.1.2.4 | OMC_RS13270 or OMC_RS17940 | -
L_LACD: L-Lactate dehydrogenase, irreversible | 2 Ferricytochrome c + L-lactate -> 2 Ferrocytochrome C + 2 H+ + Pyruvate | cytosol | - | OMC_RS06755 or OMC_RS14225 | -
L_LACD2: L-Lactate dehydrogenase (ubiquinone) | L-lactate + Ubiquinone-8 -> Pyruvate + Ubiquinol-8 | cytosol | 1.1.2.3 | OMC_RS14225 or OMC_RS06755 | -
L_LACD3: L-Lactate dehydrogenase (menaquinone) | L-lactate + Menaquinone 8 -> Menaquinol 8 + Pyruvate | cytosol | 1.1.2.3 | OMC_RS14225 or OMC_RS06755 | -
ME2: Malic Enzyme (NADP) | L-malate + NADP+ -> CO2 + NADPH + Pyruvate | cytosol | 1.1.1.40 | OMC_RS19825 | -

Genes: OMC_RS08525, OMC_RS11945, OMC_RS11940, OMC_RS18075, OMC_RS19215, OMC_RS09165, OMC_RS09175, OMC_RS09170, OMC_RS17940, OMC_RS13270, OMC_RS13630, OMC_RS17015, OMC_RS06755, OMC_RS14225, OMC_RS19825, OMC_RS19345, OMC_RS13105, OMC_RS13110, OMC_RS19930, OMC_RS15440, OMC_RS10505, OMC_RS07630